Opt83332_1_SEED_model, Mycobacterium Tuberculosis H37Rv (wbryant/incognito): Amino sugar and nucleotide sugar metabolism
Organism: Mycobacterium tuberculosis H37Rv
8 reactions and 7 genes.
The model file names no subsystems; reactions are grouped by the subsystem or pathway that their identifiers have in BiGG, VMH, KEGG or MetaCyc, so a group may be only a fragment of its pathway.

1. D-Glucosamine 1-phosphate 1,6-phosphomutase, EC 5.4.2.2
   D-Glucosamine1-phosphate <=> D-Glucosamine phosphate  (cytosol)
   Genes: mrsA [Rv3441c]

2. N-Acetyl-D-glucosamine-6-phosphate amidohydrolase, EC 3.5.1.25
   H2O + N-Acetyl-D-glucosamine 6-phosphate <=> Acetate + D-Glucosamine phosphate  (cytosol)
   Genes: nagA [Rv3332]

3. Acetyl-CoA:D-glucosamine-1-phosphate N-acetyltransferase, EC 2.3.1.4
   D-Glucosamine1-phosphate + Acetyl-CoA => H+ + N-Acetyl-D-glucosamine1-phosphate + CoA  (cytosol)
   Genes: glmU [Rv1018c]

4. UTP:N-acetyl-alpha-D-glucosamine-1-phosphate uridylyltransferase, EC 2.7.7.23
   N-Acetyl-D-glucosamine1-phosphate + UTP <=> PPi + UDP-N-acetylglucosamine  (cytosol)
   Genes: glmU [Rv1018c]

5. Phosphoenolpyruvate:UDP-N-acetyl-D-glucosamine, EC 2.5.1.7
   Phosphoenolpyruvate + UDP-N-acetylglucosamine <=> UDP-N-acetylglucosamine enolpyruvate + H+ + Phosphate  (cytosol)
   Genes: murA [Rv1315]

6. UDP-N-acetylmuramate:NADP+ oxidoreductase, EC 1.1.1.158
   UDP-N-acetylglucosamine enolpyruvate + H+ + NADPH => UDP-MurNAc + NADP  (cytosol)
   Genes: murB [Rv0482]

7. UDP-N-acetyl-D-glucosamine 2-epimerase, EC 5.1.3.14
   UDP-N-acetylglucosamine <=> UDP-N-acetyl-D-mannosamine  (cytosol)
   Genes: 0000000.0.peg.0

8. UDP-N-acetyl-D-glucosamine 4-epimerase, EC 5.1.3.7
   UDP-N-acetylglucosamine <=> UDP-N-acetyl-D-galactosamine  (cytosol)
   Genes: galE1 [Rv3634c]